AGORA2 Anaerostipes nov ERR2221209: CoA synthesis
Organism: Anaerostipes nov ERR2221209
10 reactions and 9 genes.

- apoprotein + CoA => acyl carrier protein + H+ + adenosine 3,5-bismonophosphate(4-) in the cytosol. acyl-carrier protein synthase (EC 2.7.8.7), encoded by ERR2221209.contigs.RAST.CDS.1358.
- 3-methyl-2-oxobutanoate + H2O + 5,10-Methylenetetrahydrofolate => 2-Dehydropantoate + 5,6,7,8-Tetrahydrofolate in the cytosol. 3-methyl-2-oxobutanoate hydroxymethyltransferase (EC 2.1.2.11), encoded by ERR2221209.contigs.RAST.CDS.102.
- 2-Dehydropantoate + H+ + NADPH <=> NADP+ + (R)-Pantoate in the cytosol. 2 dehydropantoate 2 reductase (EC 1.1.1.169), encoded by ERR2221209.contigs.RAST.CDS.2173 or ERR2221209.contigs.RAST.CDS.1263.
- beta-alanine + ATP + (R)-Pantoate => AMP + H+ + (R)-Pantothenate + Diphosphate in the cytosol. pantothenate synthase (EC 6.3.2.1), encoded by ERR2221209.contigs.RAST.CDS.101.
- ATP + (R)-Pantothenate => D-4-Phosphopantothenate + ADP + H+ in the cytosol. Pantothenate Kinase (EC 2.7.1.33), encoded by ERR2221209.contigs.RAST.CDS.3352.
- D-4-Phosphopantothenate + ATP + L-cysteine => N-((R)-4-Phosphopantothenoyl)-L-cysteine + AMP + H+ + Diphosphate in the cytosol. Phosphopantothenate-Cysteine Ligase (EC 6.3.2.-, 6.3.2.5), encoded by ERR2221209.contigs.RAST.CDS.99.
- N-((R)-4-Phosphopantothenoyl)-L-cysteine + H+ => CO2 + Pantetheine 4-phosphate in the cytosol. Phosphopantothenoylcysteine Decarboxylase (EC 4.1.1.36), encoded by ERR2221209.contigs.RAST.CDS.99 and ERR2221209.contigs.RAST.CDS.99.
- ATP + H+ + Pantetheine 4-phosphate => Dephospho-CoA + Diphosphate in the cytosol. Phosphopantetheine Adenylyltransferase (Ec 2.7.7.3), encoded by ERR2221209.contigs.RAST.CDS.3114.
- ATP + Dephospho-CoA => ADP + CoA + H+ in the cytosol. Dephospho Coenzyme A Kinase (EC 2.7.1.24), encoded by ERR2221209.contigs.RAST.CDS.2836.
- D-4-Phosphopantothenate + CTP + L-cysteine => N-((R)-4-Phosphopantothenoyl)-L-cysteine + CMP + H+ + Diphosphate in the cytosol. (R)-4-Phosphopantothenate:L-Cysteine Ligase Ec:6.3.2.5, encoded by ERR2221209.contigs.RAST.CDS.99.

Genes: ERR2221209.contigs.RAST.CDS.1358, ERR2221209.contigs.RAST.CDS.2836, ERR2221209.contigs.RAST.CDS.2173, ERR2221209.contigs.RAST.CDS.1263, ERR2221209.contigs.RAST.CDS.102, ERR2221209.contigs.RAST.CDS.101, ERR2221209.contigs.RAST.CDS.3352, ERR2221209.contigs.RAST.CDS.99, ERR2221209.contigs.RAST.CDS.3114